Purine synthesis in Staphylococcus aureus M0363
Subsystem of AGORA2 Staphylococcus aureus M0363, a genome-scale metabolic model of Staphylococcus aureus M0363, version 2.01. It holds 11 reactions and 12 genes.

1. adenylsuccinate lyase, EC 4.3.2.2
   N6-(1,2-Dicarboxyethyl)-AMP <-> AMP + Fumarate  (cytosol)
   Genes: UGY_RS13195
   Rhea 16856; KEGG R01083; MetaNetX MNXR95493

2. adenylosuccinate lyase, EC 4.3.2.2
   (S)-2-[5-Amino-1-(5-phospho-D-ribosyl)imidazole-4-carboxamido]succinate <-> 5-Amino-1-(5-Phospho-D-ribosyl)imidazole-4-carboxamide + Fumarate  (cytosol)
   Genes: UGY_RS13195
   MetaNetX MNXR95494

3. Phosphoribosylaminoimidazolecarboxamide Formyltransferase, EC 2.1.2.3
   10-Formyltetrahydrofolate + 5-Amino-1-(5-Phospho-D-ribosyl)imidazole-4-carboxamide <-> 5-Formamido-1-(5-phospho-D-ribosyl)imidazole-4-carboxamide + 5,6,7,8-Tetrahydrofolate  (cytosol)
   Genes: 1158525.3.965_12.peg
   Rhea 22195; KEGG R04560; MetaNetX MNXR95639

4. IMP Cyclohydrolase, EC 2.1.2.3, 3.5.4.10
   H2O + IMP <-> 5-Formamido-1-(5-phospho-D-ribosyl)imidazole-4-carboxamide  (cytosol)
   Genes: 1158525.3.965_12.peg
   Rhea 18448; KEGG R01127; MetaNetX MNXR100783

5. Glutamine Phosphoribosyldiphosphate Amidotransferase, EC 2.4.2.14
   L-glutamine + H2O + 5-Phospho-alpha-D-ribose 1-diphosphate -> L-glutamate + Diphosphate + 5-Phospho-beta-D-ribosylamine  (cytosol)
   Genes: 1158525.3.962.peg
   Rhea 14908; KEGG R01072; MetaNetX MNXR100287

6. phosphoribosylglycinamide synthetase, EC 6.3.4.13
   ATP + Glycine + 5-Phospho-beta-D-ribosylamine -> ADP + N1-(5-Phospho-D-ribosyl)glycinamide + H+ + phosphate  (cytosol)
   Genes: 1158525.3.966.peg
   MetaNetX MNXR69784

7. phosphoribosylglycinamide formyltransferase, irreversible, EC 2.1.2.2
   10-Formyltetrahydrofolate + N1-(5-Phospho-D-ribosyl)glycinamide -> N2-Formyl-N1-(5-phospho-D-ribosyl)glycinamide + H+ + 5,6,7,8-Tetrahydrofolate  (cytosol)
   Genes: 1158525.3.964_3.peg
   MetaNetX MNXR2551

8. Phosphoribosylformylglycinamidine Synthase, EC 6.3.5.3
   ATP + N2-Formyl-N1-(5-phospho-D-ribosyl)glycinamide + L-glutamine + H2O -> ADP + 2-(Formamido)-N1-(5-phospho-D-ribosyl)acetamidine + L-glutamate + H+ + phosphate  (cytosol)
   Genes: 1158525.3.959_7.peg or 1158525.3.960_6.peg or 1158525.3.961_5.peg
   MetaNetX MNXR103165

9. phosphoribosylaminoimidazole synthase, EC 6.3.3.1
   ATP + 2-(Formamido)-N1-(5-phospho-D-ribosyl)acetamidine -> ADP + 5-amino-1-(5-phospho-D-ribosyl)imidazole + 2 H+ + phosphate  (cytosol)
   Genes: 1158525.3.963_8.peg
   MetaNetX MNXR103157

10. Phosphoribosylaminoimidazole carboxylase, EC 4.1.1.21
   5-amino-1-(5-phospho-D-ribosyl)imidazole + ATP + Bicarbonate -> 5-amino-1-(5-phospho-D-ribosyl)imidazole-4-carboxylate + ADP + H+ + phosphate  (cytosol)
   Genes: 1158525.3.956_22.peg or 1158525.3.957_15.peg
   MetaNetX MNXR79878

11. phosphoribosylaminoimidazolesuccinocarboxamide synthase, EC 6.3.2.6
   5-amino-1-(5-phospho-D-ribosyl)imidazole-4-carboxylate + L-aspartate + ATP -> (S)-2-[5-Amino-1-(5-phospho-D-ribosyl)imidazole-4-carboxamido]succinate + ADP + H+ + phosphate  (cytosol)
   Genes: 1158525.3.958_10.peg
   MetaNetX MNXR103158